AAA044N04Balanced (celawson87/reverseEcology): Fatty Acid Biosynthesis FASII
Organism: an organism or community that the file does not name
29 reactions and 4 genes.

1. 3-Oxooctodecanoyl-ACP:malonyl-[acyl-carrier-protein] C-acyltransferase (decarboxylating), EC 2.3.1.0
   H+ + hexadecanoyl-acp + Malonyl-acyl-carrierprotein- → ACP + CO2 + 3-Oxooctodecanoyl-ACP  (cytoplasm)
   Genes: kb|g.236173.CDS.234 and kb|g.236173.CDS.232

2. CoA:apo-[acyl-carrier-protein] pantetheinephosphotransferase, EC 2.7.8.7
   CoA + apo-ACP ⇌ ACP + Adenosine 3-5-bisphosphate  (cytoplasm)
   Genes: kb|g.236173.CDS.22

3. acetyl-CoA:[acyl-carrier-protein] S-acetyltransferase, EC 2.3.1.179, 2.3.1.180, 2.3.1.38, 2.3.1.41, 2.3.1.85, 2.3.1.86
   Acetyl-CoA + ACP ⇌ CoA + Acetyl-ACP  (cytoplasm)
   Genes: kb|g.236173.CDS.234 and kb|g.236173.CDS.232

4. Acyl-[acyl-carrier-protein]:malonyl-[acyl-carrier-protein], EC 2.3.1.41, 2.3.1.85, 2.3.1.86, 2.3.1.179, 2.3.1.180
   H+ + Malonyl-acyl-carrierprotein- + Acetyl-ACP → ACP + CO2 + Acetoacetyl-ACP  (cytoplasm)
   Genes: kb|g.236173.CDS.234 and kb|g.236173.CDS.232

5. butyryl-[acyl-carrier protein]:malonyl-[acyl-carrier-protein], EC 2.3.1.41, 2.3.1.85, 2.3.1.86, 2.3.1.179, 2.3.1.180
   H+ + Malonyl-acyl-carrierprotein- + Butyryl-ACP → ACP + CO2 + 3-Oxohexanoyl-[acp]  (cytoplasm)
   Genes: kb|g.236173.CDS.234 and kb|g.236173.CDS.232

6. hexanoyl-[acyl-carrier protein]:malonyl-[acyl-carrier-protein], EC 2.3.1.41, 2.3.1.85, 2.3.1.86, 2.3.1.179, 2.3.1.180
   H+ + Malonyl-acyl-carrierprotein- + Hexanoyl-ACP → ACP + CO2 + 3-oxooctanoyl-acp  (cytoplasm)
   Genes: kb|g.236173.CDS.234 and kb|g.236173.CDS.232

7. 9-methyl-decanoyl-ACP:malonyl-[acyl-carrier-protein] C-acyltransferase (decarboxylating), EC 2.3.1.0
   H+ + Malonyl-acyl-carrierprotein- + 9-methyl-decanoyl-ACP → ACP + CO2 + 11-methyl-3-oxo-dodecanoyl-ACP  (cytoplasm)
   Genes: kb|g.236173.CDS.234 and kb|g.236173.CDS.232

8. 4-methyl-hexanoyl-ACP:malonyl-[acyl-carrier-protein] C-acyltransferase (decarboxylating), EC 2.3.1.0
   H+ + Malonyl-acyl-carrierprotein- + 4-methyl-hexanoyl-ACP → ACP + CO2 + 6-methyl-3-oxo-octanoyl-ACP  (cytoplasm)
   Genes: kb|g.236173.CDS.234 and kb|g.236173.CDS.232

9. 4-methyl-3-oxo-hexanoyl-ACP:malonyl-[acyl-carrier-protein] C-acyltransferase (decarboxylating), EC 2.3.1.0
   H+ + Malonyl-acyl-carrierprotein- + 2-methylbutyryl-ACP → ACP + CO2 + 4-methyl-3-oxo-hexanoyl-ACP  (cytoplasm)
   Genes: kb|g.236173.CDS.234 and kb|g.236173.CDS.232

10. 6-methyl-octanoyl-ACP:malonyl-[acyl-carrier-protein] C-acyltransferase (decarboxylating), EC 2.3.1.0
   H+ + Malonyl-acyl-carrierprotein- + 6-methyl-octanoyl-ACP → ACP + CO2 + 8-methyl-3-oxo-decanoyl-ACP  (cytoplasm)
   Genes: kb|g.236173.CDS.234 and kb|g.236173.CDS.232

11. 6-methyl-heptanoyl-ACP:malonyl-[acyl-carrier-protein] C-acyltransferase (decarboxylating), EC 2.3.1.0
   H+ + Malonyl-acyl-carrierprotein- + 6-methyl-heptanoyl-ACP → ACP + CO2 + 8-methyl-3-oxo-nonanoyl-ACP  (cytoplasm)
   Genes: kb|g.236173.CDS.234 and kb|g.236173.CDS.232

12. 8-methyl-nonanoyl-ACP:malonyl-[acyl-carrier-protein] C-acyltransferase (decarboxylating), EC 2.3.1.0
   H+ + Malonyl-acyl-carrierprotein- + 8-methyl-nonanoyl-ACP → ACP + CO2 + 10-methyl-3-oxo-undecanoyl-ACP  (cytoplasm)
   Genes: kb|g.236173.CDS.234 and kb|g.236173.CDS.232

13. 7-methyl-octanoyl-ACP:malonyl-[acyl-carrier-protein] C-acyltransferase (decarboxylating), EC 2.3.1.0
   H+ + Malonyl-acyl-carrierprotein- + 7-methyl-octanoyl-ACP → ACP + CO2 + 9-methyl-3-oxo-decanoyl-ACP  (cytoplasm)
   Genes: kb|g.236173.CDS.234 and kb|g.236173.CDS.232

14. dodecanoyl-[acyl-carrier-protein]:malonyl-[acyl-carrier-protein], EC 2.3.1.41, 2.3.1.85, 2.3.1.86, 2.3.1.179, 2.3.1.180
   H+ + Malonyl-acyl-carrierprotein- + Dodecanoyl-ACP → ACP + CO2 + 3-oxotetradecanoyl-acp  (cytoplasm)
   Genes: kb|g.236173.CDS.234 and kb|g.236173.CDS.232

15. 4-methyl-pentanoyl-ACP:malonyl-[acyl-carrier-protein] C-acyltransferase (decarboxylating), EC 2.3.1.0
   H+ + Malonyl-acyl-carrierprotein- + 4-methyl-pentanoyl-ACP → ACP + CO2 + 6-methyl-3-oxo-heptanoyl-ACP  (cytoplasm)
   Genes: kb|g.236173.CDS.234 and kb|g.236173.CDS.232

16. Decanoyl-[acyl-carrier protein]:malonyl-[acyl-carrier-protein], EC 2.3.1.41, 2.3.1.85, 2.3.1.86, 2.3.1.179, 2.3.1.180
   H+ + Malonyl-acyl-carrierprotein- + Decanoyl-ACP → ACP + CO2 + 3-oxododecanoyl-acp  (cytoplasm)
   Genes: kb|g.236173.CDS.234 and kb|g.236173.CDS.232

17. Tetradecanoyl-[acyl-carrier protein]:malonyl-[acyl-carrier-protein], EC 2.3.1.41, 2.3.1.85, 2.3.1.86, 2.3.1.179, 2.3.1.180
   H+ + Malonyl-acyl-carrierprotein- + Myristoyl-ACP → ACP + CO2 + 3-oxohexadecanoyl-acp  (cytoplasm)
   Genes: kb|g.236173.CDS.234 and kb|g.236173.CDS.232

18. 5-methyl-hexanoyl-ACP:malonyl-[acyl-carrier-protein] C-acyltransferase (decarboxylating), EC 2.3.1.0
   H+ + Malonyl-acyl-carrierprotein- + 5-methyl-hexanoyl-ACP → ACP + CO2 + 7-methyl-3-oxo-octanoyl-ACP  (cytoplasm)
   Genes: kb|g.236173.CDS.234 and kb|g.236173.CDS.232

19. 12-methyl-tridecanoyl-ACP:malonyl-[acyl-carrier-protein] C-acyltransferase (decarboxylating), EC 2.3.1.0
   H+ + Malonyl-acyl-carrierprotein- + 12-methyl-tridecanoyl-ACP → ACP + CO2 + 14-methyl-3-oxo-pentadecanoyl-ACP  (cytoplasm)
   Genes: kb|g.236173.CDS.234 and kb|g.236173.CDS.232

20. 8-methyl-decanoyl-ACP:malonyl-[acyl-carrier-protein] C-acyltransferase (decarboxylating), EC 2.3.1.0
   H+ + Malonyl-acyl-carrierprotein- + 8-methyl-decanoyl-ACP → ACP + CO2 + 10-methyl-3-oxo-dodecanoyl-ACP  (cytoplasm)
   Genes: kb|g.236173.CDS.234 and kb|g.236173.CDS.232

21. 11-methyl-dodecanoyl-ACP:malonyl-[acyl-carrier-protein] C-acyltransferase (decarboxylating), EC 2.3.1.0
   H+ + Malonyl-acyl-carrierprotein- + 11-methyl-dodecanoyl-ACP → ACP + CO2 + 13-methyl-3-oxo-tetra-decanoyl-ACP  (cytoplasm)
   Genes: kb|g.236173.CDS.234 and kb|g.236173.CDS.232

22. 10-methyl-undecanoyl-ACP:malonyl-[acyl-carrier-protein] C-acyltransferase (decarboxylating), EC 2.3.1.0
   H+ + 10-methyl-undecanoyl-ACP + Malonyl-acyl-carrierprotein- → ACP + CO2 + 12-methyl-3-oxo-tridecanoyl-ACP  (cytoplasm)
   Genes: kb|g.236173.CDS.234 and kb|g.236173.CDS.232

23. 2-methylpropionyl-ACP:malonyl-[acyl-carrier-protein] C-acyltransferase (decarboxylating), EC 2.3.1.0
   H+ + isobutyryl-ACP + Malonyl-acyl-carrierprotein- → ACP + CO2 + 4-methyl-3-oxo-pentanoyl-ACP  (cytoplasm)
   Genes: kb|g.236173.CDS.234 and kb|g.236173.CDS.232

24. 13-methyl-tetra-decanoyl-ACP:malonyl-[acyl-carrier-protein] C-acyltransferase (decarboxylating), EC 2.3.1.0
   H+ + Malonyl-acyl-carrierprotein- + 13-methyl-tetra-decanoyl-ACP → ACP + CO2 + 15-methyl-3-oxo-hexa-decanoyl-ACP  (cytoplasm)
   Genes: kb|g.236173.CDS.234 and kb|g.236173.CDS.232

25. 10-methyl-dodecanoyl-ACP:malonyl-[acyl-carrier-protein] C-acyltransferase (decarboxylating), EC 2.3.1.0
   H+ + Malonyl-acyl-carrierprotein- + 10-methyl-dodecanoyl-ACP → ACP + CO2 + 12-methyl-3-oxo-tetra-decanoyl-ACP  (cytoplasm)
   Genes: kb|g.236173.CDS.234 and kb|g.236173.CDS.232

26. biotin-carboxyl-carrier-protein:carbon-dioxide ligase (ADP-forming), EC 6.3.4.14
   ATP + H2CO3 + Holo-[carboxylase] ⇌ ADP + H+ + Phosphate + Carboxybiotin-carboxyl-carrier protein  (cytoplasm)
   Genes: kb|g.236173.CDS.867 and kb|g.236173.CDS.867 and unknown genes

27. 12-methyl-tetra-decanoyl-ACP:malonyl-[acyl-carrier-protein] C-acyltransferase (decarboxylating), EC 2.3.1.0
   H+ + Malonyl-acyl-carrierprotein- + 12-methyl-tetra-decanoyl-ACP → ACP + CO2 + 14-methyl-3-oxo-hexa-decanoyl-ACP  (cytoplasm)
   Genes: kb|g.236173.CDS.234 and kb|g.236173.CDS.232

28. 3-methylbutanoyl-ACP:malonyl-[acyl-carrier-protein] C-acyltransferase (decarboxylating), EC 2.3.1.0
   H+ + Malonyl-acyl-carrierprotein- + isovaleryl-ACP → ACP + CO2 + 5-methyl-3-oxo-hexanoyl-ACP  (cytoplasm)
   Genes: kb|g.236173.CDS.234 and kb|g.236173.CDS.232

29. Octanoyl-[acyl-carrier protein]:malonyl-[acyl-carrier-protein], EC 2.3.1.41, 2.3.1.85, 2.3.1.86, 2.3.1.179, 2.3.1.180
   H+ + Malonyl-acyl-carrierprotein- + Octanoyl-ACP → ACP + CO2 + 3-oxodecanoyl-acp  (cytoplasm)
   Genes: kb|g.236173.CDS.234 and kb|g.236173.CDS.232